One subsystem of AGORA2 Enterococcus faecium Com12, a genome-scale metabolic model of Enterococcus faecium Com12, version 2.01: 6 reactions and 13 genes.

1. S-Alkyl-L-cysteine S-oxide alkyl-sulfenate-lyase
   S-Alkyl-L-cysteine S-oxide <=> 2-aminoacrylic acid + Alkyl sulfenate  (cytosol)
   Genes: EFVG_RS13015 or WP_002312002.1

2. thiol-containing-reductant:hydroperoxide oxidoreductase
   2 Aryl thiol + Hydroperoxide <=> H2O + alcohol + Oxidized thiol-containing reductant (R-S-S-R)  (cytosol)
   Genes: WP_002307605.1 or WP_002290708.1

3. 2-mercaptoethanesulfonate,acetoacetate:NADP+ oxidoreductase
   Acetoacetate + Coenzyme M + NADP+ <=> CO2 + NADPH + 2-(2-Oxopropylthio)ethanesulfonate  (cytosol)
   Genes: WP_002313516.1

4. S-Methyl-3-phospho-1-thio-D-glycerate phosphohydrolase
   H2O + S-Methyl-3-phospho-1-thio-D-glycerate <=> H+ + S-Methyl-1-thio-D-glycerate + phosphate  (cytosol)
   Genes: WP_002291998.1

5. Thioredoxin reductase (EC 1.8.1.9)
   H+ + NADPH + Oxidized thioredoxin <=> NADP+ + Reduced thioredoxin  (cytosol)
   Genes: EFVG_RS06600 or EFVG_RS13025

6. Thiosulfate thiol sulfurtransferase
   2 Reduced glutathione + thiosulfate(2-) <=> Oxidized glutathione + Hydrogen sulfide + Sulfite  (cytosol)
   Genes: EFVG_RS15455 or WP_002313371.1 or E6A31_RS02360 or WP_002308210.1 or EFVG_RS05095

Genes: EFVG_RS13015, WP_002312002.1, WP_002307605.1, WP_002290708.1, WP_002313516.1, WP_002291998.1, EFVG_RS06600, EFVG_RS13025, EFVG_RS15455, WP_002313371.1, E6A31_RS02360, WP_002308210.1, EFVG_RS05095

Subsystem: Sulfur metabolism